Valine, leucine, and isoleucine metabolism in an organism or community that the file does not name
Subsystem of SRR9219993.asm1 (Gibbons-Lab/2021_microbiome_course_data), a genome-scale metabolic model of an organism or community that the file does not name. It holds 24 reactions and 36 genes.
The model file names no subsystems; reactions are grouped by the subsystem or pathway that their identifiers have in BiGG, VMH, KEGG or MetaCyc, so a group may be only a fragment of its pathway.

- (S)-3-Hydroxyisobutyryl-CoA + H2O => 3-Hydroxy-2-methylpropanoate + CoA + H+ in the cytosol. 3-hydroxyisobutyryl-CoA hydrolase (EC 3.1.2.4), encoded by k141_532_72.
- 3-Hydroxy-2-methylpropanoate + NAD+ => H+ + (S)-Methylmalonate semialdehyde + NADH in the cytosol. 3-hydroxyisobutyrate dehydrogenase (EC 1.1.1.35), encoded by k141_2143_55.
- L-Alanine + (S)-Methylmalonate semialdehyde <=> L-3-Amino-isobutanoate + Pyruvate in the cytosol. L 3 aminoisobutyrate transaminase, encoded by k141_3367_2.
- 2-Oxobutanoate + H+ + Pyruvate => (S)-2-Aceto-2-hydroxybutanoate + CO2 in the cytosol. 2-aceto-2-hydroxybutanoate synthase (EC 2.2.1.6), encoded by k141_1330_66 or k141_1346_196 or k141_1346_197 or k141_431_1 or k141_487_8 or (k141_1313_29 and k141_1313_30) or (k141_1313_29 and k141_2935_2) or (k141_1330_65 and k141_1330_66) or (k141_1330_66 and k141_1346_197) or (k141_1346_196 and k141_1346_197) or (k141_1346_197 and k141_3367_104) or (k141_1346_197 and k141_487_8).
- (S)-2-Aceto-2-hydroxybutanoate + H+ + NADPH <=> (R)-2,3-Dihydroxy-3-methylpentanoate + NADP+ in the cytosol. Ketol-acid reductoisomerase (2-Acetolactate) (EC 1.1.1.86), encoded by k141_1330_60.
- (R)-2,3-Dihydroxy-3-methylpentanoate => (S)-3-Methyl-2-oxopentanoate + H2O in the cytosol. Dihydroxy-acid dehydratase (2,3-dihydroxy-3-methylpentanoate) (EC 4.2.1.9), encoded by k141_1330_63 or k141_2916_235.
- 2-Oxoglutarate + L-Isoleucine <=> (S)-3-Methyl-2-oxopentanoate + L-Glutamate in the cytosol. Isoleucine transaminase (EC 2.6.1.42), encoded by k141_1330_64 or k141_3169_65.
- 2-Oxoglutarate + L-Leucine <=> 4-Methyl-2-oxopentanoate + L-Glutamate in the cytosol. Leucine transaminase (EC 2.6.1.42, 2.6.1.6, 2.6.1.67), encoded by k141_1330_64 or k141_3169_65.
- 4-Methyl-2-oxopentanoate + L-Glutamate => 2-Oxoglutarate + L-Leucine in the cytosol. Leucine transaminase (irreversible) (EC 2.6.1.42, 2.6.1.6, 2.6.1.67), encoded by k141_1091_30 or k141_1330_64.
- 2-Oxoglutarate + L-Valine <=> 3-Methyl-2-oxobutanoate + L-Glutamate in the cytosol. Valine transaminase (EC 2.6.1.42, 2.6.1.6), encoded by k141_1330_64 or k141_3169_65.
- 3-Methyl-2-oxobutanoate + Acetyl-CoA + H2O => 3-Carboxy-3-hydroxy-4-methylpentanoate + CoA + H+ in the cytosol. 2-isopropylmalate synthase (EC 2.3.3.13), encoded by k141_1346_194.
- 2-Isopropylmaleate + H2O <=> 3-Carboxy-3-hydroxy-4-methylpentanoate in the cytosol. 2-isopropylmalate hydratase (EC 4.2.1.33), encoded by k141_1346_191 or k141_1346_192 or (k141_1346_191 and k141_1346_192).
- 3-Methyl-2-oxobutanoate + L-Alanine <=> Pyruvate + L-Valine in the cytosol. Valine-pyruvate aminotransferase (EC 2.6.1.66), encoded by k141_1739_4 or k141_3201_38.
- H+ + 2 Pyruvate => (S)-2-Acetolactate + CO2 in the cytosol. Acetolactate synthase (EC 2.2.1.6), encoded by k141_1330_62 or k141_1330_66 or k141_1346_196 or k141_1346_197 or k141_431_1 or k141_487_8 or (k141_1313_29 and k141_1313_30) or (k141_1313_29 and k141_2935_2) or (k141_1330_65 and k141_1330_66) or (k141_1330_66 and k141_1346_197) or (k141_1346_196 and k141_1346_197) or (k141_1346_197 and k141_3367_104).
- (R)-2,3-Dihydroxy-3-methylbutanoate + NADP+ <=> (S)-2-Acetolactate + H+ + NADPH in the cytosol. Ketol-acid reductoisomerase (2,3-dihydroxy-3-methylbutanoate) (EC 1.1.1.383, 1.1.1.86), encoded by k141_1330_60.
- (R)-2,3-Dihydroxy-3-methylbutanoate => 3-Methyl-2-oxobutanoate + H2O in the cytosol. Dihydroxy-acid dehydratase (2,3-dihydroxy-3-methylbutanoate) (EC 4.2.1.9), encoded by k141_1330_63 or k141_2916_235.
- 2 methylbutyraldehyde + NADH <=> H+ + Isobutanol + NAD+ in the cytosol. IBHH, encoded by k141_2030_1 or k141_3201_59.
- 3-Carboxy-2-hydroxy-4-methylpentanoate + NAD+ => 3-Carboxy-4-methyl-2-oxopentanoate + H+ + NADH in the cytosol. 3-isopropylmalate dehydrogenase (EC 1.1.1.85), encoded by k141_1346_193 or k141_2916_184 or k141_3169_1.
- 3-Carboxy-4-methyl-2-oxopentanoate + H+ => 4-Methyl-2-oxopentanoate + CO2 in the cytosol. 2-Oxo-4-methyl-3-carboxypentanoate decarboxylation (EC 1.1.1.85), encoded by k141_1346_193 or k141_3169_1 (can also be spontaneous).
- 3-Carboxy-2-hydroxy-4-methylpentanoate <=> 2-Isopropylmaleate + H2O in the cytosol. 3-isopropylmalate dehydratase (EC 4.2.1.33), encoded by k141_1346_191 or k141_1346_192 or (k141_1346_191 and k141_1346_192).
- 3-Methylbutanoic acid + ATP + CoA => AMP + Isovaleryl-CoA + Diphosphate in the cytosol. Isovaleryl CoA synthetase, encoded by k141_2916_189.
- 2-Methyl-3-oxopropanoate + CoA + NAD+ => CO2 + NADH + Propanoyl-CoA in the cytosol. Methylmalonate semialdehyde dehydrogenase (EC 1.2.1.27), encoded by k141_1249_1 or k141_896_58.
- L-Threonine => 2-Oxobutanoate + Ammonium in the cytosol. L-threonine deaminase (EC 4.3.1.19), encoded by k141_1330_62 or k141_1346_196 or k141_1346_197 or k141_2143_49 or k141_2916_198 or k141_3145_68.
- 2-Oxobutanoate + Hydroxy ethyl Thiamin diphosphate => (S)-2-Aceto-2-hydroxybutanoate + Thiamine diphosphate in the cytosol. Isoleucine biosynthesi step i, encoded by (k141_1313_29 and k141_2935_2) or (k141_1330_65 and k141_1330_66) or (k141_1346_196 and k141_1346_197).